4 hydroxyphenylacetate catabolism in an organism or community that the file does not name
Subsystem of SRR9220012.asm1 (Gibbons-Lab/2021_microbiome_course_data), a genome-scale metabolic model of an organism or community that the file does not name. It holds 11 reactions and 9 genes.
The model file names no subsystems; reactions are grouped by the subsystem or pathway that their identifiers have in BiGG, VMH, KEGG or MetaCyc, so a group may be only a fragment of its pathway.

- 4-Hydroxyphenylacetate + Flavin adenine dinucleotide reduced + O2 → 3-4-Dihydroxyphenylacetate + Flavin adenine dinucleotide oxidized + H2O in the cytosol. 4 hydroxyphenylacetate 3 monooxygenase FADH2 (EC 1.14.14.9), encoded by k141_16_116. MetaNetX MNXR95018.
- 3-4-Dihydroxyphenylacetate + O2 → 2-Hydroxy-5-carboxymethylmuconate-Semialdehyde + H+ in the cytosol. 3 4 dihydroxyphenylacetate 2 3 dioxygenase (EC 1.13.11.15), encoded by k141_16_123. Rhea 15633, 15634; KEGG R03303; MetaNetX MNXR94835.
- 2-Hydroxy-5-carboxymethylmuconate-Semialdehyde + H2O + Nicotinamide adenine dinucleotide → 5-Carboxymethyl-2-hydroxymuconate + 2 H+ + Nicotinamide adenine dinucleotide - reduced in the cytosol. 4 carboxy 2 hydroxymuconate 6 semialdehyde dehydrogenase (EC 1.1.1.312, 1.2.1.60), encoded by k141_16_124. Rhea 15681, 15682; KEGG R04418; MetaNetX MNXR94997.
- 5-Carboxymethyl-2-hydroxymuconate → 5-Carboxy-2-oxohept-3-enedioate in the cytosol. 5 carboxymethyl 2 hydroxymuconate delta isomerase (EC 5.3.3.10), encoded by k141_16_122. KEGG R04379; MetaNetX MNXR142618.
- 5-Carboxy-2-oxohept-3-enedioate + H+ → 2-Hydroxyhepta-2-4-dienedioate + CO2 in the cytosol. 5 carboxy 2 oxohept 3 enedioate decarboxylation, encoded by k141_16_125. MetaNetX MNXR142617.
- 2-Hydroxyhepta-2-4-dienedioate + H2O → 4-Hydroxy-2-ketopimelate in the cytosol. 2hh24dd hydratase, encoded by k141_16_121. MetaNetX MNXR94799.
- 4-Hydroxy-2-ketopimelate → Pyruvate + Succinic semialdehyde in the cytosol. 4h2kpi Lyase (EC 4.1.2.52), encoded by k141_16_120. Rhea 25788, 25789; KEGG R01645; MetaNetX MNXR95000.
- 4 Hydroxyphenylacetic acid C8H8O3 + Flavin adenine dinucleotide reduced + O2 → 3-4-Dihydroxyphenylacetate + Flavin adenine dinucleotide oxidized + H2O in the cytosol. 4 hydroxyphenylacetate 3 monooxygenase FADH2 (EC 1.14.14.9), encoded by k141_16_116. Rhea 30595, 30596; MetaNetX MNXR137946.
- 3-4-Dihydroxyphenylacetate + O2 → 2-Hydroxy-5-carboxymethylmuconate-Semialdehyde + H+ in the cytosol. 3 4 dihydroxyphenylacetate 2 3 dioxygenase (EC 1.13.11.15), encoded by k141_16_123. Rhea 15633, 15634; KEGG R03303; MetaNetX MNXR94835.
- 4 Hydroxyphenylacetic acid C8H8O3 + H+ + Nicotinamide adenine dinucleotide - reduced + O2 → 3-4-Dihydroxyphenylacetate + H2O + Nicotinamide adenine dinucleotide in the cytosol. 4 hydroxyphenylacetate 3 monooxygenase nadh (EC 1.14.14.9), encoded by k141_16_115 or k141_16_116. Rhea 16681, 16682; KEGG R02698; MetaNetX MNXR137947.
- 4-Hydroxyphenylacetate + H+ + Nicotinamide adenine dinucleotide - reduced + O2 → 3-4-Dihydroxyphenylacetate + H2O + Nicotinamide adenine dinucleotide in the cytosol. 4 hydroxyphenylacetate 3 monooxygenase nadh (EC 1.14.14.9), encoded by k141_16_115 or k141_16_116 or k141_35_17 or (k141_16_115 and k141_16_116). MetaNetX MNXR95019.

Genes: k141_16_121, k141_16_123, k141_16_120, k141_16_116, k141_16_115, k141_16_124, k141_16_122, k141_35_17, k141_16_125